Path2Models BMID000000140762: Monoterpenoid biosynthesis
Organism: Chlorobium phaeobacteroides (strain DSM 266)
2 reactions.
The model assigns no subsystems; reactions are grouped by the KEGG pathway of their KEGG reaction, so a group may be only a fragment of its pathway. Arrows are two-way because the pipeline did not curate directions.

- Geranyl diphosphate + H2O <-> diphosphate(3-) + (S)-linalool in the intracellular. geranyl-diphosphate diphosphate-lyase [(3S)-linalool-forming] (EC 4.2.3.-, 4.2.3.25), no gene assigned.
- Geranyl diphosphate + H2O <-> diphosphate(3-) + (R)-linalool in the intracellular. geranyl-diphosphate diphosphate-lyase [(3R)-linalool-forming] (EC 4.2.3.26), no gene assigned.